A KEGG organism pathway
Organism: Renibacterium salmoninarum (Prokaryotes > Bacteria > Actinomycetota > Renibacterium)
Projected from a reference pathway through KEGG orthologs, so not all of it need apply to this organism.

Reaction sequence 1 (genes listed for only part of it)
Step 1: Sulfate => Adenylyl sulfate. ATP + Sulfate <=> Diphosphate + Adenylyl sulfate (R00529, EC 2.7.7.4). Catalysed by sulfate adenylyltransferase subunit 1: RSal33209_2616, RSal33209_2617; sulfate adenylyltransferase subunit 2: RSal33209_2618.
Step 2: Adenylyl sulfate => 3'-Phosphoadenylyl sulfate. Reaction R00509. No gene is listed for this step.
Step 3: 3'-Phosphoadenylyl sulfate => Sulfite. Thioredoxin + 3'-Phosphoadenylyl sulfate <=> Thioredoxin disulfide + Sulfite + Adenosine 3',5'-bisphosphate (R02021, EC 1.8.4.8). Catalysed by phosphoadenosine phosphosulfate reductase: RSal33209_2619.
Step 4: Sulfite => Hydrogen sulfide. Hydrogen sulfide + 6 Oxidized ferredoxin + 3 H2O <=> Sulfite + 6 Reduced ferredoxin + 6 H+ (R00859, EC 1.8.7.1). Catalysed by sulfite reductase (ferredoxin): RSal33209_2621.

Further reactions
  Hydrogen sulfide => L-Cysteine. O-Acetyl-L-serine + Hydrogen sulfide <=> L-Cysteine + Acetate (R00897, EC 2.5.1.47). Catalysed by cysteine synthase: RSal33209_1405, RSal33209_3324.

The pathway described above: Sulfur cycle - Renibacterium salmoninarum
KEGG pathway rsa01320
Class: Pathway map

Modules complete in this genome
  Cysteine biosynthesis, serine => cysteine (M00021)
